Glycolysis / Gluconeogenesis in Homo sapiens
Subsystem of Generic genome-scale metabolic model of Homo sapiens (QuantitativeBiology/ai-hackathon-humangem), a genome-scale metabolic model of Homo sapiens. It holds 43 reactions and 69 genes.

1. ethanol:NAD+ oxidoreductase, EC 1.1.1.1, 1.1.1.71
   ethanol + NAD+ => acetaldehyde + H+ + NADH  (cytosol)
   Genes: ADH6 or ADH1A or ADH7 or ADH1B or ADH5 or ADH4 or ADH1C
   Evidence: PMID 10868354, 12491384, 12818203, 14674758, 15289102, 15299346, 15327949, 15682493, 15713978

2. Acetaldehyde:NADP+ oxidoreductase, EC 1.2.1.5
   acetaldehyde + H2O + NADP+ => acetate + 2 H+ + NADPH  (cytosol)
   Genes: ALDH3B1 or ALDH3A1 or ALDH3B2
   Evidence: PMID 16411662, 2060039, 7779080, 8155713, 8605195, 9228057

3. Acetate:CoA ligase (AMP-forming), EC 6.2.1.1
   acetate + ATP + CoA => acetyl-CoA + AMP + PPi  (cytosol)
   Genes: ACSS2
   Evidence: PMID 10843999, 11150295, 2884217, 4737256, 5995

4. ATP:acetate adenylyltransferase, EC 6.2.1.1
   acetate + ATP + H+ => acetyl adenylate + PPi  (cytosol)
   Genes: ACSS2
   Evidence: PMID 10843999, 14086739, 238571, 2901103

5. acetyl adenylate:CoA acetyltransferase, EC 6.2.1.1
   acetyl adenylate + CoA => acetyl-CoA + AMP + H+  (cytosol)
   Genes: ACSS2
   Evidence: PMID 10843999, 14086739, 238571, 2901103

6. Ethanol:NADP+ oxidoreductase, EC 1.1.1.2
   ethanol + NADP+ => acetaldehyde + H+ + NADPH  (cytosol)
   Genes: AKR1A1

7. (S)-Lactate:NAD+ oxidoreductase, EC 1.1.1.27
   H+ + NADH + pyruvate <=> L-lactate + NAD+  (peroxisome)
   Genes: LDHB or LDHA
   Evidence: PMID 12042361, 17045662, 7449128, 9927705, 25247702

8. sedoheptulose 1,7-bisphosphate D-glyceraldehyde-3-phosphate-lyase, EC 4.1.2.13
   DHAP + erythrose-4-phosphate => sedoheptulose-1,7-bisphosphate  (cytosol)
   Genes: ALDOC or ALDOB
   Evidence: PMID 10214945, 2198022, 4052378, 4084320, 6952783

9. 2-Oxopropanal:NADP+ oxidoreductase, EC 1.2.1.49
   H2O + methylglyoxal + NADP+ => 2 H+ + NADPH + pyruvate  (cytosol)
   Evidence: PMID 20958, 4383524, 4391087, 6014, 7107625, 7107626, 7144586, 7763257, 7993370

10. (S)-Lactate:NAD+ oxidoreductase, EC 1.1.1.27
   H+ + NADH + pyruvate <=> L-lactate + NAD+  (cytosol)
   Genes: LDHB or LDHA or LDHC or LDHAL6A or LDHAL6B
   Evidence: PMID 12042361, 17045662, 7449128, 9927705

11. 2-phospho-D-glycerate hydro-lyase (phosphoenolpyruvate-forming), EC 4.2.1.11
   2-phospho-D-glycerate <=> H2O + PEP  (cytosol)
   Genes: ENO1 or ENO3 or ENO2
   Evidence: PMID 3536714, 7357031

12. ATP:pyruvate 2-O-phosphotransferase, EC 2.7.1.40
   ADP + H+ + PEP => ATP + pyruvate  (cytosol)
   Genes: PKM or PKLR
   Evidence: PMID 1009117, 7154942

13. D-phosphoglycerate 2,3-phosphomutase, EC 5.4.2.11
   2-phospho-D-glycerate <=> 3-phospho-D-glycerate  (cytosol)
   Genes: PGAM2 or PGAM1 or BPGM or PGAM4
   Evidence: PMID 2840859, 6322090, 9688259

14. ATP:3-phospho-D-glycerate 1-phosphotransferase, EC 2.7.2.3
   1,3-bisphospho-D-glycerate + ADP <=> 3-phospho-D-glycerate + ATP  (cytosol)
   Genes: CRISP3 or PGK1 or PGK2
   Evidence: PMID 367367, 4203909

15. 3-Phospho-D-glyceroyl phosphate phosphohydrolase, EC 3.6.1.7
   1,3-bisphospho-D-glycerate + H2O => 3-phospho-D-glycerate + H+ + Pi  (cytosol)
   Genes: ACYP1 or ACYP2

16. 3-phospho-D-glycerate 1,2-phosphomutase, EC 5.4.2.11, 5.4.2.4
   1,3-bisphospho-D-glycerate => 2,3-bisphospho-D-glycerate + H+  (cytosol)
   Genes: PGAM2 or PGAM1 or BPGM or PGAM4

17. 2,3-bisphospho-D-glycerate 2-phosphohydrolase, EC 3.6.1.7
   2,3-bisphospho-D-glycerate + H2O => 3-phospho-D-glycerate + Pi  (cytosol)
   Genes: ACYP1 or ACYP2

18. D-glyceraldehyde-3-phosphate:NAD+ oxidoreductase (phosphorylating), EC 1.2.1.12
   1,3-bisphospho-D-glycerate + H+ + NADH <=> D-glyceraldehyde 3-phosphate + NAD+ + Pi  (cytosol)
   Genes: GAPDHS or GAPDH
   Evidence: PMID 12027953, 14993695, 3370218, 7144574

19. fructose-bisphosphate aldolase (DHAP), EC 4.1.2.13
   DHAP + D-glyceraldehyde 3-phosphate <=> fructose-1,6-bisphosphate  (cytosol)
   Genes: ALDOC or ALDOB or ALDOA
   Evidence: PMID 10641038, 10797566, 12417303, 12676688, 1392515, 2752067

20. D-Fructose-1,6-bisphosphate 1-phosphohydrolase, EC 3.1.3.11
   fructose-1,6-bisphosphate + H2O => fructose-6-phosphate + Pi  (cytosol)
   Genes: FBP2 or FBP1
   Evidence: PMID 15295071, 214743, 3032541

21. UTP:D-fructose-6-phosphate 1-phosphotransferase, EC 2.7.1.11
   fructose-6-phosphate + UTP => fructose-1,6-bisphosphate + H+ + UDP  (cytosol)
   Genes: PFKP or PFKL or PFKM
   Evidence: PMID 11945275, 4276999

22. ATP:D-fructose-6-phosphate 1-phosphotransferase, EC 2.7.1.11
   ATP + fructose-6-phosphate => ADP + fructose-1,6-bisphosphate + H+  (cytosol)
   Genes: PFKP or PFKL or PFKM
   Evidence: PMID 12049998, 5667967

23. D-glucose-6-phosphate aldose-ketose-isomerase, EC 5.3.1.9
   fructose-6-phosphate <=> glucose-6-phosphate  (cytosol)
   Genes: GPI
   Evidence: PMID 2272676, 2843500

24. alpha-D-glucose 1,6-phosphomutase, EC 5.4.2.2, 5.4.2.5, 5.4.2.6
   glucose-1-phosphate <=> glucose-6-phosphate  (cytosol)
   Genes: PGM1 or PGM2
   Evidence: PMID 600270

25. D-glyceraldehyde-3-phosphate aldose-ketose-isomerase, EC 5.3.1.1
   DHAP <=> D-glyceraldehyde 3-phosphate  (cytosol)
   Genes: TPI1
   Evidence: PMID 1168838, 15262334, 15522269, 1959537, 2339591

26. Acetaldehyde:NAD+ oxidoreductase, EC 1.2.1.3
   acetaldehyde + H2O + NAD+ => acetate + 2 H+ + NADH  (mitochondria)
   Genes: ALDH3A2 or ALDH2 or ALDH1B1 or ALDH9A1 or ALDH7A1

27. Acetate:CoA ligase (AMP-forming), EC 6.2.1.1
   acetate + ATP + CoA => acetyl-CoA + AMP + PPi  (mitochondria)
   Genes: ACSS3 or ACSS1
   Evidence: PMID 10843999, 11150295, 2884217, 4737256, 5995

28. catalase (ethanol), EC 1.11.1.6
   ethanol + H2O2 => acetaldehyde + 2 H2O  (peroxisome)
   Genes: CAT

29. cytochrome P450 (ethanol), EC 1.14.14.1
   ethanol + H+ + NADPH + O2 => acetaldehyde + 2 H2O + NADP+  (cytosol)
   Genes: CYP2E1

30. MAR20035, EC 5.1.3.3
   alpha-D-glucose => beta-D-glucose  (nucleus)
   Genes: GALM

31. MAR20036, EC 5.1.3.3
   alpha-D-glucose => beta-D-glucose  (cytosol)
   Genes: GALM

32. D-glucose 1-epimerase, EC 5.1.3.3
   beta-D-glucose <=> glucose  (cytosol)
   Genes: GALM

33. ATP:D-glucose 6-phosphotransferase, EC 2.7.1.1, 2.7.1.2, 2.7.1.147
   ATP + glucose => ADP + glucose-6-phosphate + H+  (cytosol)
   Genes: GCK or HKDC1 or HK1 or HK2 or HK3
   Evidence: PMID 16906315, 7061426, 7150652, 8717435

34. ADP:D-glucose 6-phosphotransferase, EC 2.7.1.147
   ADP + glucose => AMP + glucose-6-phosphate + H+  (cytosol)
   Genes: ADPGK

35. MAR20037, EC 1.2.1.3, 1.2.1.5
   H2O + NADP+ + octanal => 2 H+ + NADPH + octanoic acid  (cytosol)
   Genes: ALDH3B1

36. MAR20040, EC 1.2.1.3, 1.2.1.5
   H2O + NADP+ + hexanal => 2 H+ + hexanoic acid + NADPH  (cytosol)
   Genes: ALDH3B1

37. MAR20041, EC 1.2.1.-
   4-hydroxy-2-nonenal + H2O + NADP+ => 2 H+ + NADPH + (E)-4-hydroxynon-2-enoate  (cytosol)
   Genes: ALDH3B1

38. MAR20042, EC 1.2.1.5
   H2O + NADP+ + (2E)-octenal => 2 H+ + NADPH + (2E)-octenoate  (cytosol)
   Genes: ALDH3B1

39. MAR20043, EC 1.2.1.-
   H2O + NAD+ + (2E)-octenal => 2 H+ + NADH + (2E)-octenoate  (cytosol)
   Genes: ALDH3B1

40. MAR20069
   2-(alpha-hydroxyethyl)thiamine-diphosphate + lipoamide => S-acetyldihydrolipoamide + thiamin-PP  (mitochondria)
   Genes: (PDHA1 and PDHB and DLAT) or (PDHA2 and PDHB and DLAT)

41. acetyl-CoA:enzyme N6-(dihydrolipoyl)lysine S-acetyltransferase, EC 2.3.1.12
   CoA + S-acetyldihydrolipoamide => acetyl-CoA + dihydrolipoamide  (mitochondria)
   Genes: PDHX and DLAT
   Evidence: PMID 12108679, 14741190

42. D-Glucose-6-phosphate phosphohydrolase, EC 3.1.3.9
   glucose-6-phosphate + H2O => glucose + Pi  (endoplasmic reticulum)
   Genes: G6PC1 or G6PC3 or G6PC2
   Evidence: PMID 12101013, 12485600, 1662952, 6291517, 6321405, 6935637

43. glucose-6-phosphatase (carbamoyl-phosphate), EC 3.1.3.9
   carbamoyl-phosphate + glucose => CO2 + glucose-6-phosphate + NH3  (endoplasmic reticulum)
   Genes: G6PC2

Genes: ADH6, ADH1A, ADH7, ADH1B, ADH5, ADH4, ADH1C, AKR1A1, ACSS2, ACSS3, ACSS1, LDHB, LDHA, ALDH3B1, ALDH3A1, ALDH3B2, PFKP, PFKL, PFKM, ALDOC, ALDOB, PKM, PKLR, ENO1, ENO3, ENO2, PGAM2, PGAM1, BPGM, PGAM4, CRISP3, PGK1, PGK2, ACYP1, ACYP2, GAPDHS, GAPDH, ALDOA, FBP2, FBP1, GPI, LDHC, LDHAL6A, LDHAL6B, TPI1, GCK, HKDC1, HK1, HK2, HK3, PGM1, PGM2, G6PC1, G6PC3, G6PC2, PDHX, DLAT, GALM, ADPGK, ALDH3A2, ALDH2, ALDH1B1, ALDH9A1, ALDH7A1, CAT, CYP2E1, PDHA1, PDHB, PDHA2